Pantothenate and CoA biosynthesis in Geobacillus sp. (strain Y412MC10)
Subsystem of Path2Models BMID000000141265, a genome-scale metabolic model of Geobacillus sp. (strain Y412MC10). It holds 20 reactions and 35 genes.
The model assigns no subsystems; reactions are grouped by the KEGG pathway of their KEGG reaction, so a group may be only a fragment of its pathway. Arrows are two-way because the pipeline did not curate directions.

- H(+) + 2 pyruvate <=> CO(2) + 2-acetyllactate in the intracellular. pyruvate:pyruvate acetaldehydetransferase (decarboxylating) (EC 2.2.1.6, 4.1.3.18), encoded by GYMC10_5141 or GYMC10_5142 or MetaCyc_GH8K_5194_MONOMER. KEGG R00006, R00226.
- H(+) + 2-acetyllactate + NADPH <=> NADP(+) + 2,3-dihydroxy-3-methylbutanoate in the intracellular. 2,3-Dihydroxy-3-methylbutanoate:NADP+ oxidoreductase (isomerizing) (EC 1.1.1.86), encoded by GYMC10_5140 or MetaCyc_GH8K_5193_MONOMER. KEGG R03051, R04439.
- 2,3-dihydroxy-3-methylbutanoate <=> H2O + 3-methyl-2-oxobutanoate in the intracellular. 2,3-Dihydroxy-3-methylbutanoate hydro-lyase (EC 4.2.1.9), encoded by GYMC10_1610 or GYMC10_2819 or MetaCyc_GH8K_1652_MONOMER or MetaCyc_GH8K_2866_MONOMER. KEGG R01209, R04441.
- 3-methyl-2-oxobutanoate + L-glutamate <=> L-valine zwitterion + 2-oxoglutarate in the intracellular. L-Valine:2-oxoglutarate aminotransferase (EC 2.6.1.42, 2.6.1.6), encoded by GYMC10_1554 or GYMC10_6109 or MetaCyc_GH8K_1582_MONOMER. KEGG R01214.
- (6R)-5,10-methylenetetrahydrofolate + H2O + 3-methyl-2-oxobutanoate <=> (6S)-5,6,7,8-tetrahydrofolate + 2-dehydropantoate in the intracellular. 5,10-Methylenetetrahydrofolate:3-methyl-2-oxobutanoate hydroxymethyltransferase (EC 2.1.2.11), encoded by GYMC10_2238 or MetaCyc_GH8K_2285_MONOMER. KEGG R01226.
- H(+) + NADPH + 2-dehydropantoate <=> NADP(+) + (R)-pantoate in the intracellular. (R)-Pantoate:NADP+ 2-oxidoreductase (EC 1.1.1.169), encoded by GYMC10_1798 or GYMC10_2844 or GYMC10_3123 or MetaCyc_GH8K_3170_MONOMER or MetaCyc_GH8K_1841_MONOMER. KEGG R02472.
- H(+) + diphosphate(3-) + AMP + (R)-pantothenate <=> beta-alanine zwitterion + ATP + (R)-pantoate in the intracellular. (R)-Pantoate:beta-alanine ligase (AMP-forming) (EC 6.3.2.1), encoded by GYMC10_2239 or MetaCyc_GH8K_2286_MONOMER. KEGG R02473.
- H(+) + L-aspartate(1-) <=> CO(2) + beta-alanine zwitterion in the intracellular. L-aspartate 1-carboxy-lyase (beta-alanine-forming) (EC 4.1.1.11, 4.1.1.15), encoded by GYMC10_2240 or MetaCyc_GH8K_2287_MONOMER. KEGG R00489.
- H2O + (R)-pantothenate <=> beta-alanine zwitterion + (R)-pantoate in the intracellular. Pantothenate amidohydrolase (EC 3.5.1.22), encoded by GYMC10_2239. KEGG R02474.
- H(+) + N-[(R)-4-phosphonatopantothenoyl]-L-cysteinate <=> CO(2) + D-pantetheine 4'-phosphate in the intracellular. N-[(R)-4'-Phosphopantothenoyl]-L-cysteine carboxy-lyase (EC 4.1.1.36), encoded by GYMC10_1948 or MetaCyc_GH8K_1995_MONOMER. KEGG R03269.
- H(+) + D-pantetheine 4'-phosphate + ADP <=> pantetheine + ATP in the intracellular. ATP:pantothenate 4'-phosphotransferase (EC 2.7.1.33, 2.7.1.34), encoded by GYMC10_0059. KEGG R02971.
- H(+) + ATP + D-pantetheine 4'-phosphate <=> diphosphate(3-) + 3'-dephospho-CoA(2-) in the intracellular. ATP:pantetheine-4'-phosphate adenylyltransferase (EC 2.7.7.3), encoded by GYMC10_4254 or MetaCyc_GH8K_4302_MONOMER. KEGG R03035.
- H(+) + CoA + ADP <=> ATP + 3'-dephospho-CoA(2-) in the intracellular. ATP:dephospho-CoA 3'-phosphotransferase (EC 2.7.1.24), encoded by GYMC10_4909 or MetaCyc_GH8K_4960_MONOMER. KEGG R00130.
- H2O + 3'-dephospho-CoA(2-) <=> 2 H(+) + AMP + D-pantetheine 4'-phosphate in the intracellular. Dephospho-CoA nucleotidohydrolase (EC 3.6.1.9), encoded by GYMC10_4254. KEGG R03036.
- H2O + holo-[acyl-carrier protein] <=> apo-[acyl-carrier protein] + D-pantetheine 4'-phosphate in the intracellular. [Acyl-carrier-protein] 4'-pantetheine-phosphohydrolase (EC 3.1.4.14), no gene assigned. KEGG R01623.
- CoA + apo-[acyl-carrier protein] <=> adenosine 3',5'-bisphosphate + holo-[acyl-carrier protein] in the intracellular. CoA:apo-[acyl-carrier-protein] pantetheinephosphotransferase (EC 2.7.8.-, 2.7.8.7), encoded by GYMC10_0846 or GYMC10_1668 or MetaCyc_GH8K_870_MONOMER or MetaCyc_GH8K_1710_MONOMER. KEGG R01625.
- H(+) + diphosphate(3-) + AMP + N-[(R)-4-phosphonatopantothenoyl]-L-cysteinate <=> ATP + (R)-4'-phosphopantothenate + L-cysteine zwitterion in the intracellular. (R)-4'-Phosphopantothenate:L-cysteine ligase (EC 6.3.2.5), encoded by GYMC10_1948. KEGG R04230.
- (R)-4'-phosphopantothenate + L-cysteine zwitterion + CTP(3-) <=> H(+) + diphosphate(3-) + CMP + N-[(R)-4-phosphonatopantothenoyl]-L-cysteinate in the intracellular. (R)-4'-Phosphopantothenate:L-cysteine ligase (EC 6.3.2.5), encoded by GYMC10_1948 or MetaCyc_GH8K_1995_MONOMER. KEGG R04231.
- H(+) + N-[(R)-4-phosphonatopantothenoyl]-L-cysteinate + ADP <=> ATP + N-[(R)-pantothenoyl]-L-cysteinate in the intracellular. ATP:pantothenate 4'-phosphotransferase (EC 2.7.1.33), encoded by GYMC10_0059. KEGG R04391.
- H(+) + (R)-4'-phosphopantothenate + ADP <=> ATP + (R)-pantothenate in the intracellular. ATP:pantothenate 4'-phosphotransferase (EC 2.7.1.33), encoded by GYMC10_0059 or MetaCyc_GH8K_62_MONOMER. KEGG R03018.